Cyanoamino acid metabolism - Glutamicibacter sp. M10
KEGG pathway glm00460
Organism: Glutamicibacter sp. M10 (Prokaryotes > Bacteria > Actinomycetota > Glutamicibacter)
The steps and any description are KEGG's general ones. This genome's genes are matched to them by orthology.
Only part of this genome's gene assignments is listed here.
Class: Metabolism > Metabolism of other amino acids

Reactions
- 3-Cyano-L-alanine => gamma-Glutamyl-beta-cyanoalanine. 3-Cyano-L-alanine + L-Glutamate <=> gamma-Glutamyl-beta-cyanoalanine + H2O (R03970, EC 2.3.2.2). Catalysed by gamma-glutamyltranspeptidase / glutathione hydrolase: ggt (N6V40_01170).
- 3-Aminopropiononitrile => gamma-Glutamyl-beta-aminopropiononitrile. 3-Aminopropiononitrile + L-Glutamate <=> gamma-Glutamyl-beta-aminopropiononitrile + H2O (R03971, EC 2.3.2.2). Catalysed by gamma-glutamyltranspeptidase / glutathione hydrolase: ggt.
